EMBL GEMs Neofamilia massiliensis SIT13: Pentose phosphate pathway
Organism: Neofamilia massiliensis SIT13
8 reactions and 6 genes.
The model file names no subsystems; reactions are grouped by the subsystem or pathway that their identifiers have in BiGG, VMH, KEGG or MetaCyc, so a group may be only a fragment of its pathway.

1. Glucose 6 phosphate isomerase, EC 5.3.1.9
   D-Glucose 6-phosphate <=> Beta D glucose 6 phosphate  (cytosol)
   Genes: WP_054251680.1

2. Ribose-5-phosphate isomerase, EC 5.3.1.6
   Alpha-D-Ribose 5-phosphate <=> D-Ribulose 5-phosphate  (cytosol)
   Genes: WP_054251492.1

3. Ribulose 5-phosphate 3-epimerase, EC 5.1.3.1
   D-Ribulose 5-phosphate <=> D-Xylulose 5-phosphate  (cytosol)
   Genes: WP_054252168.1

4. Transketolase, EC 2.2.1.1
   Alpha-D-Ribose 5-phosphate + D-Xylulose 5-phosphate <=> Glyceraldehyde 3-phosphate + Sedoheptulose 7-phosphate  (cytosol)
   Genes: WP_054251550.1

5. Transaldolase, EC 2.2.1.2
   Glyceraldehyde 3-phosphate + Sedoheptulose 7-phosphate <=> D-Erythrose 4-phosphate + D-Fructose 6-phosphate  (cytosol)
   Genes: WP_054252041.1

6. Sedoheptulose 1,7-bisphosphate D-glyceraldehyde-3-phosphate-lyase, EC 4.1.2.13
   Sedoheptulose 1,7-bisphosphate <=> Dihydroxyacetone phosphate + D-Erythrose 4-phosphate  (cytosol)

7. Transketolase, EC 2.2.1.1
   D-Erythrose 4-phosphate + D-Xylulose 5-phosphate <=> D-Fructose 6-phosphate + Glyceraldehyde 3-phosphate  (cytosol)
   Genes: WP_054251550.1

8. Phosphofructokinase (s7p), EC 2.7.1.11
   ATP + Sedoheptulose 7-phosphate => ADP + H+ + Sedoheptulose 1,7-bisphosphate  (cytosol)
   Genes: WP_054251713.1